Chlorocyclohexane and chlorobenzene degradation - Brucella sp. 09RB8471
KEGG pathway brj00361
Organism: Brucella sp. 09RB8471 (Prokaryotes > Bacteria > Alphaproteobacteria > Brucella)
The steps and any description are KEGG's general ones. This genome's genes are matched to them by orthology.
Class: Metabolism > Xenobiotics biodegradation and metabolism

[Reactions]
- Chloroacetic acid => Glycolate. Chloroacetic acid + H2O <=> Glycolate + Hydrochloric acid (R05287, EC 3.8.1.2). Catalysed by 2-haloacid dehalogenase: BKD03_08010.
- 4-Chlorocatechol => 5-Chloro-2-hydroxymuconic semialdehyde. 4-Chlorocatechol + Oxygen <=> 5-Chloro-2-hydroxymuconic semialdehyde (R05406, EC 1.13.11.2). Catalysed by catechol 2,3-dioxygenase: BKD03_06720.
